Cardiolipin Biosynthesis CL(8:0/11:0/a-17:0/21:0) (SMP0306880)

Organism: Mus musculus
Category: Metabolite Pathway / Metabolic

Description:
Cardiolipin (CL) is an important component of the inner mitochondrial membrane where it constitutes about 20% of the total lipid composition. It is essential for the optimal function of numerous enzymes that are involved in mitochondrial energy metabolism (Wikipedia). Cardiolipin biosynthesis occurs mainly in the mitochondria, but there also exists an alternative synthesis route for CDP-diacylglycerol that takes place in the endoplasmic reticulum. This second route may supplement this pathway. All membrane-localized enzymes are coloured dark green in the image. First, dihydroxyacetone phosphate (or glycerone phosphate) from glycolysis is used by the cytosolic enzyme glycerol-3-phosphate dehydrogenase [NAD(+)] to synthesize sn-glycerol 3-phosphate. Second, the mitochondrial outer membrane enzyme glycerol-3-phosphate acyltransferase esterifies an acyl-group to the sn-1 position of sn-glycerol 3-phosphate to form 1-acyl-sn-glycerol 3-phosphate (lysophosphatidic acid or LPA). Third, the enzyme 1-acyl-sn-glycerol-3-phosphate acyltransferase converts LPA into phosphatidic acid (PA or 1,2-diacyl-sn-glycerol 3-phosphate) by esterifying an acyl-group to the sn-2 position of the glycerol backbone. PA is then transferred to the inner mitochondrial membrane to continue cardiolipin synthesis. Fourth, magnesium-dependent phosphatidate cytidylyltransferase catalyzes the conversion of PA into CDP-diacylglycerol. Fifth, CDP-diacylglycerol--glycerol-3-phosphate 3-phosphatidyltransferase synthesizes phosphatidylglycerophosphate (PGP). Sixth, phosphatidylglycerophosphatase and protein-tyrosine phosphatase dephosphorylates PGP to form phosphatidylglycerol (PG). Last, cardiolipin synthase catalyzes the synthesis of cardiolipin by transferring a phosphatidyl group from a second CDP-diacylglycerol to PG. It requires a divalent metal cation cofactor.

References:
PMID 3027100, PMID 3755721, PMID 3015943, PMID 1721057, PMID 16682971, PMID 16141072